Path2Models BMID000000141327: Selenocompound metabolism
Organism: Enterobacter aerogenes (strain ATCC 13048 / DSM 30053 / JCM 1235 / KCTC 2190 / NBRC 13534 / NCIMB 10102 / NCTC 10006)
14 reactions and 28 genes.
The model assigns no subsystems; reactions are grouped by the KEGG pathway of their KEGG reaction, so a group may be only a fragment of its pathway. Arrows are two-way because the pipeline did not curate directions.

1. Hydrogen selenide:NADP+ oxidoreductase, EC 1.8.1.2, 1.8.1.9
   2 H(+) + 3 H2O + 3 NADP(+) + hydrogen selenide ⇌ 5 H(+) + selenous acid + 3 NADPH  (intracellular)
   Genes: EAE_15065

2. selenite:reduced acceptor oxidoreductase, EC 1.97.1.9
   selenic acid + AH2 ⇌ selenous acid + H2O + an oxidized electron acceptor  (intracellular)
   Genes: EAE_17660 or EAE_18385

3. R09367
   H(+) + selenous acid + 4 glutathione ⇌ glutathione disulfide(2-) + 3 H2O + selenodiglutathione(2-)  (intracellular)

4. L-selenocysteine selenide-lyase (L-alanine-forming), EC 4.4.1.16
   H(+) + L-alanine zwitterion + an oxidized electron acceptor + hydrogen selenide ⇌ AH2 + L-selenocysteine zwitterion  (intracellular)
   Genes: EAE_17145 or MetaCyc_GHNA_3496_MONOMER

5. O-phosphorylhomoserine:selenocysteine Se-(3-amino-3-carboxypropyl)transferase, EC 2.5.1.-, 2.5.1.48
   H(+) + O-phosphonato-L-homoserine(2-) + L-selenocysteine zwitterion ⇌ H(+) + L-selenocystathionine + phosphate  (intracellular)
   Genes: EAE_07595

6. O4-succinyl-L-homoserine:L-selenocysteine Se-(3-amino-3-carboxypropyl)transferase, EC 2.5.1.48
   H(+) + L-selenocystathionine + succinate(2-) ⇌ L-selenocysteine zwitterion + O-succinyl-L-homoserinate(1-)  (intracellular)
   Genes: EAE_07595

7. Selenocystathionine L-homocysteine-lyase (deaminating), EC 4.4.1.8
   2 H(+) + NH4(+) + pyruvate + selenohomocysteine ⇌ 2 H(+) + L-selenocystathionine + H2O  (intracellular)
   Genes: EAE_03480 or EAE_18020 or MetaCyc_GHNA_711_MONOMER

8. ATP:selenide, water phosphotransferase, EC 2.7.9.3
   H2O + ATP + hydrogen selenide ⇌ H(+) + selenophosphate + AMP + phosphate  (intracellular)
   Genes: EAE_21675 or MetaCyc_GHNA_4397_MONOMER

9. selenophosphate:L-seryl-tRNASec selenium transferase, EC 2.9.1.1
   H(+) + phosphate + L-selenocysteinyl-tRNA(Sec) ⇌ selenophosphate + L-seryl-tRNA(Sec)  (intracellular)
   Genes: EAE_06180 or EAE_09640 or EAE_10125 or MetaCyc_GHNA_1968_MONOMER or MetaCyc_GHNA_1249_MONOMER

10. ATP:selenate adenylyltransferase, EC 2.7.7.4
   2 H(+) + selenic acid + ATP ⇌ 2 H(+) + diphosphate(3-) + adenosine 5'-phosphoselenate  (intracellular)
   Genes: EAE_01895 or EAE_01900 or MetaCyc_GHNA_389_MONOMER or MetaCyc_GHNA_390_MONOMER

11. Selenomethionine:tRNAMet ligase (AMP-forming), EC 6.1.1.10
   diphosphate(3-) + AMP + Sem-tRNA(Met) ⇌ L-selenomethionine + ATP + tRNA(Met)  (intracellular)
   Genes: EAE_23755

12. 5-methyltetrahydropteroyltri-L-glutamate:L-selenohomocysteine Se-methyltransferase, EC 2.1.1.13, 2.1.1.14
   5 H(+) + L-selenomethionine + tetrahydropteroyltri-L-glutamate(4-) ⇌ 5 H(+) + selenohomocysteine + 5-methyltetrahydropteroyltri-L-glutamate(4-)  (intracellular)
   Genes: EAE_07975 or EAE_08275 or EAE_13540 or EAE_18520 or MetaCyc_GHNA_1624_MONOMER or MetaCyc_GHNA_2761_MONOMER or MetaCyc_GHNA_3770_MONOMER

13. Se-methyl-L-selenocysteine methaneselenol-lyase (deaminating; pyruvate-forming), EC 4.4.1.16
   H2O + Se-methyl-L-selenocysteine zwitterion ⇌ NH4(+) + pyruvate + methylselenol  (intracellular)
   Genes: EAE_17145

14. methaneselenol:NADP+ oxidoreductase, EC 1.8.1.9
   2 H2O + 2 NADP(+) + methylselenol ⇌ 2 H(+) + Methylselenic acid + 2 NADPH  (intracellular)
   Genes: EAE_15065

Genes: EAE_15065, EAE_21675, MetaCyc_GHNA_4397_MONOMER, EAE_23755, EAE_17660, EAE_18385, EAE_07595, EAE_17145, MetaCyc_GHNA_3496_MONOMER, EAE_01895, EAE_01900, MetaCyc_GHNA_389_MONOMER, MetaCyc_GHNA_390_MONOMER, EAE_06180, EAE_09640, EAE_10125, MetaCyc_GHNA_1968_MONOMER, MetaCyc_GHNA_1249_MONOMER, EAE_03480, EAE_18020, MetaCyc_GHNA_711_MONOMER, EAE_07975, EAE_08275, EAE_13540, EAE_18520, MetaCyc_GHNA_1624_MONOMER, MetaCyc_GHNA_2761_MONOMER, MetaCyc_GHNA_3770_MONOMER